# Biosynthesis of unsaturated fatty acids - Citrobacter sp. TBCP-5362
KEGG pathway ciq01040
Organism: Citrobacter sp. TBCP-5362 (Prokaryotes > Bacteria > Enterobacteria > Citrobacter)
Genes are placed on KEGG's reference pathway by orthology. The organism may not use every step.
Only part of this genome's gene assignments is listed here.
Class: Metabolism > Lipid metabolism

Reactions
* Palmitoyl-CoA => Hexadecanoic acid. Palmitoyl-CoA + H2O <=> CoA + Hexadecanoic acid (R01274, EC 3.1.2.20, 3.1.2.-). Catalysed by acyl-CoA thioesterase II: tesB (FD428_16010); acyl-CoA thioesterase: yciA (FD428_10275).
